AGORA2 Escherichia coli P0302308 10: Nitrogen metabolism
Organism: Escherichia coli P0302308 10
6 reactions and 3 genes.

1. carbamate hydro-lyase (CBMTHL), EC 4.2.1.104
   Cyanate + H2O -> Carbamate  (cytosol)
   Genes: ECP030230810_RS22315

2. carbamate hydro-lyase (CBMTHL2), EC 4.2.1.104
   Carbamate + 2 H+ <-> CO2 + Ammonium  (cytosol)
   Genes: ECP030230810_RS22315

3. Cyanate C-N-lyase (CYNTCNL)
   Cyanate + H+ + Bicarbonate <-> Carbamate + CO2  (cytosol)
   Genes: ECP030230810_RS22315

4. nitric oxide dioxygenase (NODOx), EC 1.14.12.17
   NADH + 2 Nitric oxide + 2 O2 -> H+ + NAD+ + 2 Nitrate  (cytosol)
   Genes: 1116158.3.2761_88.peg

5. nitric oxide dioxygenase (NODOy), EC 1.14.12.17
   NADPH + 2 Nitric oxide + 2 O2 -> H+ + NADP+ + 2 Nitrate  (cytosol)
   Genes: 1116158.3.2761_88.peg

6. Ureidoglycolate hydrolase (UGLYCH), EC 3.5.3.19
   H2O + 2 H+ + (-)-Ureidoglycolate -> CO2 + glyoxylate + 2 Ammonium  (cytosol)
   Genes: ECP030230810_RS21525